One subsystem of filtered-Reactions.tbl (DriesClose/Validation-PaRMMoSaHN), a genome-scale metabolic model of an organism or community that the file does not name: 18 reactions and 6 genes.

1. Adenosine:phosphate alpha-D-ribosyltransferase, EC 2.4.2.1
   Phosphate + Adenosine <-> Adenine + Ribose 1-phosphate  (cytosol)
   Genes: MAHDIM_05750

2. AMP:diphosphate phospho-D-ribosyltransferase, EC 2.4.2.7
   PRPP + Adenine -> PPi + H+ + AMP  (cytosol)
   Genes: MAHDIM_00525 or MAHDIM_03675 or MAHDIM_08255

3. Deoxyadenosine:orthophosphate ribosyltransferase, EC 2.4.2.1
   Phosphate + Deoxyadenosine <-> Adenine + deoxyribose-1-phosphate  (cytosol)
   Genes: MAHDIM_05750

4. Deoxyguanosine:orthophosphate ribosyltransferase, EC 2.4.2.2, 2.4.2.4
   Phosphate + Deoxyguanosine <-> Guanine + deoxyribose-1-phosphate  (cytosol)
   Genes: MAHDIM_05750 or MAHDIM_07850

5. GMP:diphosphate 5-phospho-alpha-D-ribosyltransferase, EC 2.4.2.7
   PRPP + Guanine -> PPi + H+ + GMP  (cytosol)
   Genes: MAHDIM_00525 or MAHDIM_03675 or MAHDIM_06525 or MAHDIM_08255

6. guanosine:phosphate alpha-D-ribosyltransferase, EC 2.4.2.1
   Phosphate + Guanosine <-> Ribose 1-phosphate + Guanine  (cytosol)
   Genes: MAHDIM_05750

7. inosine:phosphate alpha-D-ribosyltransferase, EC 2.4.2.1
   Phosphate + Inosine <-> Ribose 1-phosphate + HYXN  (cytosol)
   Genes: MAHDIM_05750

8. IMP:diphosphate phospho-D-ribosyltransferase, EC 2.4.2.8
   PRPP + HYXN -> PPi + H+ + IMP  (cytosol)
   Genes: MAHDIM_00525 or MAHDIM_08255

9. Deoxyinosine:orthophosphate ribosyltransferase, EC 2.4.2.2, 2.4.2.4
   Phosphate + Deoxyinosine <-> HYXN + deoxyribose-1-phosphate  (cytosol)
   Genes: MAHDIM_05750 or MAHDIM_07850

10. deoxyuridine:orthophosphate 2-deoxy-D-ribosyltransferase, EC 2.4.2.2, 2.4.2.4
   Phosphate + Deoxyuridine <-> Uracil + deoxyribose-1-phosphate  (cytosol)
   Genes: MAHDIM_05750 or MAHDIM_07850

11. purine-nucleoside:phosphate ribosyltransferase, EC 2.4.2.1
   Phosphate + Nebularine <-> Ribose 1-phosphate + Purine  (cytosol)
   Genes: MAHDIM_05750

12. N-Ribosylnicotinamide:orthophosphate ribosyltransferase, EC 2.4.2.1
   Phosphate + N-Ribosylnicotinamide -> H+ + Ribose 1-phosphate + Nicotinamide  (cytosol)
   Genes: MAHDIM_05750

13. Nicotinate D-ribonucleoside:orthophosphate ribosyltransferase, EC 2.4.2.1
   Phosphate + Nicotinate D-ribonucleoside -> H+ + Ribose 1-phosphate + Niacin  (cytosol)
   Genes: MAHDIM_05750

14. Xanthosine:orthophosphate ribosyltransferase, EC 2.4.2.1
   Phosphate + Xanthosine -> Ribose 1-phosphate + XAN  (cytosol)
   Genes: MAHDIM_05750

15. XMP:pyrophosphate phosphoribosyltransferase, EC 2.4.2.22
   PRPP + XAN -> PPi + H+ + XMP  (cytosol)
   Genes: MAHDIM_00525 or MAHDIM_06525 or MAHDIM_08255

16. 6-thioinosine 5'-monophosphate:diphosphate phospho-D-ribosyltransferase, EC 2.4.2.8
   PRPP + Mercaptopurine <-> PPi + 6-Thioinosine 5'-monophosphate  (cytosol)
   Genes: MAHDIM_00525 or MAHDIM_08255

17. 6-methylthiopurine 5'-monophosphate ribonucleotide:diphosphate phospho-D-ribosyltransferase, EC 2.4.2.8
   PRPP + 6-Methylmercaptopurine -> PPi + 6-Methylthioinosine-5'-monophosphate  (cytosol)
   Genes: MAHDIM_00525 or MAHDIM_08255

18. 6-thioguanosine monophosphate:diphosphate phospho-D-ribosyltransferase, EC 2.4.2.8
   PRPP + Thioguanine <-> PPi + 6-Thioguanosine monophosphate  (cytosol)
   Genes: MAHDIM_00525 or MAHDIM_08255

Genes: MAHDIM_00525, MAHDIM_03675, MAHDIM_08255, MAHDIM_06525, MAHDIM_05750, MAHDIM_07850

Subsystem: guanine and guanosine salvage